Glycerophospholipid metabolism in Acidaminococcus intestini (strain RyC-MR95)
Subsystem of Path2Models BMID000000142045, a genome-scale metabolic model of Acidaminococcus intestini (strain RyC-MR95). It holds 9 reactions and 8 genes.
The model assigns no subsystems; reactions are grouped by the KEGG pathway of their KEGG reaction, so a group may be only a fragment of its pathway. Arrows are two-way because the pipeline did not curate directions.

1. CDP-diacylglycerol:L-serine 3-phosphatidyltransferase, EC 2.7.8.8
   H(+) + CMP + 3-sn-phosphatidyl-L-serine <=> a CDP-diacylglycerol + L-serine  (intracellular)
   Genes: Acin_1157

2. CTP:phosphatidate cytidyltransferase, EC 2.7.7.41
   H(+) + diphosphate(3-) + a CDP-diacylglycerol <=> H(+) + a 1,2-diacylglycerol-3-phosphate + CTP(3-)  (intracellular)
   Genes: Acin_1609

3. acyl-CoA:1-acyl-sn-glycerol-3-phosphate 2-O-acyltransferase, EC 2.3.1.51
   a 1,2-diacylglycerol-3-phosphate + CoA <=> 1-acyl-sn-glycerol 3-phosphate + acyl-CoA  (intracellular)
   Genes: Acin_1169

4. acyl-CoA:sn-glycerol-3-phosphate 1-O-acyltransferase, EC 2.3.1.15
   CoA + 1-acyl-sn-glycerol 3-phosphate <=> acyl-CoA + sn-glycerol 3-phosphate(2-)  (intracellular)
   Genes: Acin_1165 or Acin_1625

5. sn-Glycerol-3-phosphate:NAD+ 2-oxidoreductase, EC 1.1.1.261, 1.1.1.8, 1.1.1.94
   H(+) + NADH(2-) + glycerone phosphate <=> sn-glycerol 3-phosphate(2-) + NAD(+)  (intracellular)
   Genes: Acin_1164

6. sn-Glycerol-3-phosphate:NADP+ 2-oxidoreductase, EC 1.1.1.261, 1.1.1.94
   H(+) + NADPH + glycerone phosphate <=> NADP(+) + sn-glycerol 3-phosphate(2-)  (intracellular)
   Genes: Acin_1164

7. sn-Glycerol-3-phosphate:(acceptor) 2-oxidoreductase, EC 1.1.5.3, 1.1.99.5
   H(+) + sn-glycerol 3-phosphate(2-) + FAD <=> H(+) + FADH2 + glycerone phosphate  (intracellular)
   Genes: Acin_2121

8. L-1-phosphatidylethanolamine:L-serine phosphatidyltransferase, EC 2.7.8.29
   ethanolamine + 3-sn-phosphatidyl-L-serine <=> sn-glycero-3-phosphoethanolamine zwitterion + L-serine  (intracellular)
   Genes: Acin_1158

9. Phsophatidyl-L-serine carboxy-lyase, EC 4.1.1.65
   H(+) + 3-sn-phosphatidyl-L-serine <=> CO(2) + sn-glycero-3-phosphoethanolamine zwitterion  (intracellular)
   Genes: Acin_1158

Genes: Acin_1157, Acin_1169, Acin_1165, Acin_1625, Acin_1164, Acin_2121, Acin_1609, Acin_1158